AGORA2 Escherichia coli O157 H7 str 1125: Tryptophan metabolism
Organism: Escherichia coli O157 H7 str 1125
11 reactions and 12 genes.

reaction | equation | compartment | EC | gene rule | PMID
Acetyl Coenzyme A C-Acetyltransferase | 2 Acetyl-CoA <=> Acetoacetyl-CoA + CoA | cytosol | 2.3.1.9 | (ECF_RS16595 or ECF_RS0128065) or (ECF_RS0128065 or ECF_RS13740 or ECF_RS16595) | -
anthranilate synthase | chorismate + L-glutamine => anthranilate + L-glutamate + H+ + Pyruvate | cytosol | 4.1.3.27 | 997825.3.3625_1.peg or 997825.3.3626_2_5.peg | -
anthranilate phosphoribosyltransferase | anthranilate + 5-Phospho-alpha-D-ribose 1-diphosphate => Diphosphate + N-(5-Phospho-D-ribosyl)anthranilate | cytosol | 2.4.2.18 | 997825.3.3626_2_5.peg | -
phosphoribosylanthranilate isomerase | N-(5-Phospho-D-ribosyl)anthranilate <=> 1-(2-Carboxyphenylamino)-1-deoxy-D-ribulose 5-phosphate | cytosol | 5.3.1.24 | 997825.3.3627_9_6.peg | -
indole-3-glycerol-phosphate synthase | 1-(2-Carboxyphenylamino)-1-deoxy-D-ribulose 5-phosphate + H+ => C-(3-Indolyl)-glycerol 3-phosphate + CO2 + H2O | cytosol | 4.1.1.48 | 997825.3.3627_9_6.peg | -
tryptophan synthase (indoleglycerol phosphate) | C-(3-Indolyl)-glycerol 3-phosphate + L-serine => Glyceraldehyde 3-phosphate + H2O + L-tryptophan | cytosol | 4.2.1.20 | 997825.3.3628_11.peg or 997825.3.3629_10.peg | -
(1S,2R)-1-C-(indol-3-yl)glycerol 3-phosphate | C-(3-Indolyl)-glycerol 3-phosphate <=> Glyceraldehyde 3-phosphate + Indole | cytosol | 4.2.1.20 | ECF_RS09030 and ECF_RS09025 | -
tryptophan synthase (indole) | Indole + L-serine => H2O + L-tryptophan | cytosol | 4.2.1.122, 4.2.1.20 | ECF_RS09030 and ECF_RS09025 | -
Tryptophan 2-monooxygenase | O2 + L-tryptophan => CO2 + H2O + Indole-3-acetamide | cytosol | 1.13.12.3 | - | -
Tryptophanase (L-tryptophan) irreversible | H2O + L-tryptophan => Indole + Ammonium + Pyruvate | cytosol | - | - | -
anthranilate synthase 2 | chorismate + Ammonium => anthranilate + H2O + H+ + Pyruvate | cytosol | 4.1.3.27 | ECF_RS09040 and ECF_RS09045 | -

Genes: ECF_RS16595, ECF_RS0128065, ECF_RS13740, 997825.3.3626_2_5.peg, 997825.3.3625_1.peg, ECF_RS09040, ECF_RS09045, 997825.3.3627_9_6.peg, 997825.3.3628_11.peg, 997825.3.3629_10.peg, ECF_RS09030, ECF_RS09025